Vitamin B6 metabolism in Hafnia alvei FB1
Subsystem of AGORA2 Hafnia alvei FB1, a genome-scale metabolic model of Hafnia alvei FB1, version 2.01. It holds 13 reactions and 9 genes.
Reactions are grouped by the subsystem they have in other AGORA2 strains.

reaction | equation | compartment | EC | gene rule | PMID
E4PD: Erythrose 4-phosphate dehydrogenase | D-Erythrose 4-phosphate + H2O + NAD+ <=> 4-Phospho-D-erythronate + 2 H+ + NADH | cytoplasm | 1.2.1.72 | AT03_RS10030 or AT03_RS04305 | -
PERD: Erythronate 4-phosphate (4per) dehydrogenase | 4-Phospho-D-erythronate + NAD+ <=> H+ + NADH + 2-Oxo-3-hydroxy-4-phosphobutanoate | cytoplasm | 1.1.1.290 | AT03_RS14935 | -
OHPBAT: O-Phospho-4-hydroxy-L-threonine:2-oxoglutarate aminotransferase | L-glutamate + 2-Oxo-3-hydroxy-4-phosphobutanoate <=> 2-Oxoglutarate + O-Phospho-4-hydroxy-L-threonine | cytoplasm | 2.6.1.52 | AT03_RS08280 | -
4HTHRS: 4-Hydroxy-L-threonine synthase | H2O + O-Phospho-4-hydroxy-L-threonine => 4-Hydroxy-L-threonine + phosphate | cytoplasm | 4.2.3.1 | AT03_RS18585 | -
PHTHRDH: NAD-dependent threonine 4-phosphate dehydrogenase | NAD+ + O-Phospho-4-hydroxy-L-threonine <=> 2-Amino-3-oxo-4-phosphonooxybutyrate + H+ + NADH | cytoplasm | 1.1.1.262 | AT03_RS18370 | -
PDX5PSYN: pyridoxine 5-phosphate synthase | 3-Amino-2-oxopropyl phosphate + 1-deoxy-D-xylulose 5-phosphate => 2 H2O + H+ + Pyridoxine 5-phosphate + phosphate | cytoplasm | 2.6.99.2 | AT03_RS05940 | -
PDX5PO: Pyridoxine 5-Phosphate Oxidase | O2 + Pyridoxine 5-phosphate => Hydrogen peroxide + Pyridoxal 5-phosphate | cytoplasm | 1.4.3.5 | AT03_RS11400 | -
PDX5PO2: pyridoxine 5-phosphate oxidase (anaerboic | NAD+ + Pyridoxine 5-phosphate => H+ + NADH + Pyridoxal 5-phosphate | cytoplasm | 1.4.3.5 | - | -
PLPS: Pyridoxine biosynthesis glutamine amidotransferase | Glyceraldehyde 3-phosphate + L-glutamine + D-ribulose 5-phosphate(2-) => L-glutamate + 3 H2O + H+ + phosphate + Pyridoxal 5-phosphate | cytoplasm | 2.4.2.- | - | -
PYDAMK: Pyridoxamine Kinase | ATP + Pyridoxamine => ADP + H+ + Pyridoxamine 5-phosphate | cytoplasm | 2.7.1.35 | AT03_RS11390 | -
PYAM5POr: Pyridoxamine 5-Phosphate Oxidase | H2O + O2 + Pyridoxamine 5-phosphate => Hydrogen peroxide + Ammonium + Pyridoxal 5-phosphate | cytoplasm | 1.4.3.5 | AT03_RS11400 | -
PYDXK: Pyridoxal Kinase | ATP + Pyridoxal => ADP + H+ + Pyridoxal 5-phosphate | cytoplasm | 2.7.1.35 | AT03_RS11390 | -
PYDXNK: Pyridoxine Kinase | ATP + Pyridoxine => ADP + H+ + Pyridoxine 5-phosphate | cytoplasm | 2.7.1.35 | AT03_RS11390 | -

Genes: AT03_RS18585, AT03_RS10030, AT03_RS04305, AT03_RS08280, AT03_RS11400, AT03_RS05940, AT03_RS14935, AT03_RS18370, AT03_RS11390